# Phosphonate and phosphinate metabolism - Pseudomonas aeruginosa B18
KEGG pathway sech00440
Organism: Pseudomonas aeruginosa B18 (Prokaryotes > Bacteria > other Gammaproteobacteria > Pseudomonas)
Derived from the reference map by orthology, which does not show that the pathway is active here.
Class: Metabolism > Metabolism of other amino acids

Natural products containing carbon-phosphorous bonds, so-called C-P compounds, are derivatives of phosphonate and phosphinate with substitution of alkyl group for hydrogen of phosphorus-hydrogen bonds. C-P compounds have been found in many organisms, but only protists and bacteria, mostly Actinobacteria, have biosynthetic capacity. A common reaction in the biosynthetic pathway is C-P bond forming reaction from phosphoenolpyruvate (PEP) to phosphonopyruvate (PnPy) catalyzed by PEP phosphomutase. 2-Aminoethylphosphonate (AEP) is the most abundant C-P compound in the natural world. AEP derivatives include phosphonoprotein, phosphonoglycan, and phosphonolipid. Other known C-P compounds are bioactive substances used in medicine (antibiotics) and agriculture (herbicide) such as fosfomycin, FR-33289, rhizocticin, and bialaphos.

Reactions:
* Phosphonoacetaldehyde => Acetaldehyde. Phosphonoacetaldehyde + H2O <=> Acetaldehyde + Orthophosphate (R00747, EC 3.11.1.1). Catalysed by phosphonoacetaldehyde hydrolase: B18_18295.
* Methylphosphonate => alpha-D-Ribose 1-methylphosphonate 5-triphosphate. ATP + Methylphosphonate <=> alpha-D-Ribose 1-methylphosphonate 5-triphosphate + Adenine (R10185, EC 2.7.8.37). Catalysed by alpha-D-ribose 1-methylphosphonate 5-triphosphate synthase subunit PhnL: B18_29900; alpha-D-ribose 1-methylphosphonate 5-triphosphate synthase subunit PhnI: B18_29915; alpha-D-ribose 1-methylphosphonate 5-triphosphate synthase subunit PhnH: B18_29920; alpha-D-ribose 1-methylphosphonate 5-triphosphate synthase subunit PhnG: B18_29925.
* alpha-D-Ribose 1-methylphosphonate 5-triphosphate => alpha-D-Ribose 1-methylphosphonate 5-phosphate. alpha-D-Ribose 1-methylphosphonate 5-triphosphate + H2O <=> alpha-D-Ribose 1-methylphosphonate 5-phosphate + Diphosphate (R10186, EC 3.6.1.63). Catalysed by alpha-D-ribose 1-methylphosphonate 5-triphosphate diphosphatase: B18_29895.
* alpha-D-Ribose 1-methylphosphonate 5-phosphate => Methane + alpha-D-Ribose 1,2-cyclic phosphate 5-phosphate. alpha-D-Ribose 1-methylphosphonate 5-phosphate + S-Adenosyl-L-methionine + Reduced acceptor <=> alpha-D-Ribose 1,2-cyclic phosphate 5-phosphate + Methane + L-Methionine + 5'-Deoxyadenosine + Acceptor (R10204, EC 4.7.1.1). Catalysed by alpha-D-ribose 1-methylphosphonate 5-phosphate C-P lyase: B18_29910.
* alpha-D-Ribose 1,2-cyclic phosphate 5-phosphate => D-Ribose 1,5-bisphosphate. alpha-D-Ribose 1,2-cyclic phosphate 5-phosphate + H2O <=> D-Ribose 1,5-bisphosphate (R10205, EC 3.1.4.55). Catalysed by phosphoribosyl 1,2-cyclic phosphate phosphodiesterase: B18_29885.
* 2-Aminoethylphosphonate => Phosphonoacetaldehyde. 2-Aminoethylphosphonate + Pyruvate <=> Phosphonoacetaldehyde + L-Alanine (R04152, EC 2.6.1.37). Catalysed by 2-aminoethylphosphonate-pyruvate transaminase: B18_18290.
